output (mishakula-group/BioEMMA_article): even iso-branched-chain fatty acid biosynthesis
Organism: an organism or community that the file does not name
71 reactions and 15 genes.

reaction | equation | compartment | EC | gene rule | PMID
L-Leucine:2-oxoglutarate aminotransferase | 2-Oxoglutarate + L-Leucine <-> L-Glutamate + 4MOP | cytosol | 2.6.1.42 | GJPNBCKF_03051 | -
L-Valine:2-oxoglutarate aminotransferase | 2-Oxoglutarate + L-Valine <-> L-Glutamate + 3-Methyl-2-oxobutanoate | cytosol | 2.6.1.42 | GJPNBCKF_03051 | -
L-Isoleucine:2-oxoglutarate aminotransferase | 2-Oxoglutarate + L-Isoleucine <-> L-Glutamate + 3MOP | cytosol | 2.6.1.42 | GJPNBCKF_03051 | -
(S)-3-methyl-2-oxopentanoate:NAD+ 2-oxidoreductase (CoA-methylbutanoylating) | NAD + CoA + 3MOP -> CO2 + NADH + 2-Methylbutyryl-CoA | cytosol | 1.2.1.25 | GJPNBCKF_01611 and GJPNBCKF_03645 | -
3-methyl-2-oxobutanoate:NAD+ oxidoreductase (CoA-mehtylpropanoylating) | NAD + CoA + 3-Methyl-2-oxobutanoate -> CO2 + NADH + Isobutyryl-CoA | cytosol | 1.2.1.25 | GJPNBCKF_01611 and GJPNBCKF_03645 | -
4-methyl-2-oxopentanoate:NAD+ oxidoreductase (CoA-mehtylpropanoylating) | NAD + CoA + 4MOP -> CO2 + NADH + Isovaleryl-CoA | cytosol | 1.2.1.25 | GJPNBCKF_01611 and GJPNBCKF_03645 | -
Dodecanoyl-[acyl-carrier protein]:malonyl-CoA C-acyltransferase(decarboxylating, oxoacyl- and enoyl-reducing) | H+ + NADH + (2E)-Dodecenoyl-[acp] -> NAD + Dodecanoyl-ACP | cytosol | 1.3.1.9 | GJPNBCKF_00184 or GJPNBCKF_00287 or GJPNBCKF_01535 or GJPNBCKF_02922 | -
dodecanoyl-[acyl-carrier-protein]:malonyl-[acyl-carrier-protein] C-acyltransferase (decarboxylating) | H+ + Dodecanoyl-ACP + Malonyl-acyl-carrierprotein- -> CO2 + 3-oxotetradecanoyl-acp + ACP | cytosol | 2.3.1.41, 2.3.1.179 | GJPNBCKF_00184 or GJPNBCKF_00287 or GJPNBCKF_01535 or GJPNBCKF_01049 or GJPNBCKF_01367 or GJPNBCKF_01371 | -
(3R)-3-Hydroxytetradecanoyl-[acyl-carrier-protein]:NADP+ oxidoreductase | NADP + HMA <-> H+ + NADPH + 3-oxotetradecanoyl-acp | cytosol | 1.1.1.100 | GJPNBCKF_00184 or GJPNBCKF_00287 or GJPNBCKF_01535 or GJPNBCKF_01369 | -
Dodecanoyl-[acyl-carrier-protein] hydrolase | H2O + Dodecanoyl-ACP -> H+ + ACP + ddca | cytosol | 3.1.2.14 | GJPNBCKF_02564 or GJPNBCKF_03938 | -
(3R)-3-Hydroxybutanoyl-[acyl-carrier-protein] hydro-lyase | (R)-3-Hydroxybutanoyl-[acyl-carrier protein] -> H2O + But-2-enoyl-[acyl-carrier protein] | cytosol | 4.2.1.59, 4.2.1.58, 4.2.1.60, 4.2.1.61 | GJPNBCKF_00449 or GJPNBCKF_01675 | -
Butyryl-[acyl-carrier protein]:malonyl-CoA C-acyltransferase(decarboxylating, oxoacyl- and enoyl-reducing) | H+ + NADH + But-2-enoyl-[acyl-carrier protein] -> NAD + Butyryl-ACP | cytosol | 1.3.1.9 | GJPNBCKF_00184 or GJPNBCKF_00287 or GJPNBCKF_01535 or GJPNBCKF_02922 | -
butyryl-[acyl-carrier protein]:malonyl-[acyl-carrier-protein] C-acyltransferase (decarboxylating) | H+ + Butyryl-ACP + Malonyl-acyl-carrierprotein- -> CO2 + 3-Oxohexanoyl-[acp] + ACP | cytosol | 2.3.1.41, 2.3.1.179 | GJPNBCKF_00184 or GJPNBCKF_00287 or GJPNBCKF_01535 or GJPNBCKF_01049 or GJPNBCKF_01367 or GJPNBCKF_01371 | -
(3R)-3-Hydroxyhexanoyl-[acyl-carrier-protein]:NADP+ oxidoreductase | NADP + D-3-Hydroxyhexanoyl-[acp] <-> H+ + NADPH + 3-Oxohexanoyl-[acp] | cytosol | 1.1.1.100 | GJPNBCKF_00184 or GJPNBCKF_00287 or GJPNBCKF_01535 or GJPNBCKF_01369 | -
Butyryl-[acyl-carrier protein]:malonyl-CoA C-acyltransferase(decarboxylating, oxoacyl- and enoyl-reducing and thioester-hydrolysing) | H+ + NADPH + But-2-enoyl-[acyl-carrier protein] -> NADP + Butyryl-ACP | cytosol | 1.3.1.39, 1.3.1.10 | GJPNBCKF_02922 | -
3-hydroxyacyl-[acyl-carrier-protein] dehydratase (n-C4:0) | (R)-3-Hydroxyacyl-[acyl-carrier protein] <-> H2O + But-2-enoyl-[acyl-carrier protein] | cytosol | 4.2.1.59, 4.2.1.58, 4.2.1.60, 4.2.1.61 | GJPNBCKF_00449 or GJPNBCKF_01675 | -
(3R)-3-Hydroxybutanoyl-[acyl-carrier-protein] hydro-lyase | D-3-Hydroxyhexanoyl-[acp] <-> H2O + (2E)-Hexenoyl-[acp] | cytosol | 4.2.1.59, 4.2.1.58, 4.2.1.60, 4.2.1.61 | GJPNBCKF_00184 or GJPNBCKF_00287 or GJPNBCKF_01535 or GJPNBCKF_00449 or GJPNBCKF_01675 | -
Hexanoyl-[acyl-carrier protein]:malonyl-CoA C-acyltransferase(decarboxylating, oxoacyl- and enoyl-reducing) | H+ + NADH + (2E)-Hexenoyl-[acp] -> NAD + Hexanoyl-ACP | cytosol | 1.3.1.9 | GJPNBCKF_00184 or GJPNBCKF_00287 or GJPNBCKF_01535 or GJPNBCKF_02922 | -
hexanoyl-[acyl-carrier protein]:malonyl-[acyl-carrier-protein] C-acyltransferase (decarboxylating) | H+ + Hexanoyl-ACP + Malonyl-acyl-carrierprotein- -> CO2 + 3-oxooctanoyl-acp + ACP | cytosol | 2.3.1.41, 2.3.1.179 | GJPNBCKF_00184 or GJPNBCKF_00287 or GJPNBCKF_01535 or GJPNBCKF_01049 or GJPNBCKF_01367 or GJPNBCKF_01371 | -
(3R)-3-Hydroxyoctanoyl-[acyl-carrier-protein]:NADP+ oxidoreductase | NADP + (R)-3-Hydroxyoctanoyl-[acyl-carrier protein] <-> H+ + NADPH + 3-oxooctanoyl-acp | cytosol | 1.1.1.100 | GJPNBCKF_00184 or GJPNBCKF_00287 or GJPNBCKF_01535 or GJPNBCKF_01369 | -
Hexanoyl-[acyl-carrier protein]:oxoacyl- and enoyl-reducing and thioester-hydrolysing) | H+ + NADPH + (2E)-Hexenoyl-[acp] -> NADP + Hexanoyl-ACP | cytosol | 2.3.1.86, 2.3.1.85 | GJPNBCKF_00184 or GJPNBCKF_00287 or GJPNBCKF_01535 or GJPNBCKF_02922 | -
(3R)-3-Hydroxypalmitoyl-[acyl-carrier-protein] hydro-lyase | R-3-hydroxypalmitoyl-acyl-carrierprotein- <-> H2O + (2E)-Hexadecenoyl-[acp] | cytosol | 4.2.1.59, 4.2.1.58, 4.2.1.60, 4.2.1.61 | GJPNBCKF_00184 or GJPNBCKF_00287 or GJPNBCKF_01535 or GJPNBCKF_00449 or GJPNBCKF_01675 | -
Hexadecanoyl-[acyl-carrier protein]:malonyl-CoA C-acyltransferase(decarboxylating, oxoacyl- and enoyl-reducing) | H+ + NADH + (2E)-Hexadecenoyl-[acp] -> NAD + hexadecanoyl-acp | cytosol | 1.3.1.9 | GJPNBCKF_00184 or GJPNBCKF_00287 or GJPNBCKF_01535 or GJPNBCKF_02922 | -
Hexadecanoyl-[acyl-carrier protein:malonyl-CoA C-acyltransferase(decarboxylating, oxoacyl- and enoyl-reducing and thioester-hydrolysing) | H+ + NADPH + (2E)-Hexadecenoyl-[acp] -> NADP + hexadecanoyl-acp | cytosol | 2.3.1.86, 2.3.1.85 | GJPNBCKF_00184 or GJPNBCKF_00287 or GJPNBCKF_01535 or GJPNBCKF_02922 | -
trans hexadecenoyl-[acp] reductase | H+ + NADH + (2E)-Hexadecenoyl-[acp] -> NAD + Palmitoyl-ACP | cytosol | 1.3.1.9 | GJPNBCKF_02922 | -
trans hexadecenoyl-[acp] reductase (NADPH, B-specific) | H+ + NADPH + (2E)-Hexadecenoyl-[acp] <-> NADP + Palmitoyl-ACP | cytosol | 1.3.1.10, 1.3.1.104, 1.3.1.39 | GJPNBCKF_02922 | -
(3R)-3-Hydroxybutanoyl-[acyl-carrier-protein] hydro-lyase | (R)-3-Hydroxyoctanoyl-[acyl-carrier protein] -> H2O + (2E)-Octenoyl-[acp] | cytosol | 4.2.1.59, 4.2.1.58, 4.2.1.60, 4.2.1.61 | GJPNBCKF_00184 or GJPNBCKF_00287 or GJPNBCKF_01535 or GJPNBCKF_00449 or GJPNBCKF_01675 | -
Octanoyl-[acyl-carrier protein]:malonyl-CoA C-acyltransferase(decarboxylating, oxoacyl- and enoyl-reducing) | H+ + NADH + (2E)-Octenoyl-[acp] -> NAD + Octanoyl-ACP | cytosol | 1.3.1.9 | GJPNBCKF_00184 or GJPNBCKF_00287 or GJPNBCKF_01535 or GJPNBCKF_02922 | -
Octanoyl-[acyl-carrier protein]:malonyl-[acyl-carrier-protein] C-acyltransferase (decarboxylating) | H+ + Octanoyl-ACP + Malonyl-acyl-carrierprotein- -> CO2 + 3-oxodecanoyl-acp + ACP | cytosol | 2.3.1.41, 2.3.1.179 | GJPNBCKF_00184 or GJPNBCKF_00287 or GJPNBCKF_01535 or GJPNBCKF_01049 or GJPNBCKF_01367 or GJPNBCKF_01371 | -
(3R)-3-Hydroxydecanoyl-[acyl-carrier-protein]:NADP+ oxidoreductase | H+ + NADPH + 3-oxodecanoyl-acp -> NADP + (R)-3-Hydroxydecanoyl-[acyl-carrier protein] | cytosol | 1.1.1.100 | GJPNBCKF_00184 or GJPNBCKF_00287 or GJPNBCKF_01535 or GJPNBCKF_01369 | -
(3R)-3-Hydroxybutanoyl-[acyl-carrier-protein] hydro-lyase | (R)-3-Hydroxydecanoyl-[acyl-carrier protein] <-> H2O + (2E)-Decenoyl-[acp] | cytosol | 4.2.1.59, 4.2.1.58, 4.2.1.60, 4.2.1.61 | GJPNBCKF_00184 or GJPNBCKF_00287 or GJPNBCKF_01535 or GJPNBCKF_00449 or GJPNBCKF_01675 | -
Decanoyl-[acyl-carrier protein]:malonyl-CoA C-acyltransferase(decarboxylating, oxoacyl- and enoyl-reducing) | H+ + NADH + (2E)-Decenoyl-[acp] -> NAD + Decanoyl-ACP | cytosol | 1.3.1.9 | GJPNBCKF_00184 or GJPNBCKF_00287 or GJPNBCKF_01535 or GJPNBCKF_02922 | -
Decanoyl-[acyl-carrier protein]:malonyl-[acyl-carrier-protein] C-acyltransferase (decarboxylating) | H+ + Decanoyl-ACP + Malonyl-acyl-carrierprotein- -> CO2 + 3-oxododecanoyl-acp + ACP | cytosol | 2.3.1.41, 2.3.1.179 | GJPNBCKF_00184 or GJPNBCKF_00287 or GJPNBCKF_01535 or GJPNBCKF_01049 or GJPNBCKF_01367 or GJPNBCKF_01371 | -
(3R)-3-Hydroxydodecanoyl-[acyl-carrier-protein]:NADP+ oxidoreductase | NADP + D-3-Hydroxydodecanoyl-[acp] <-> H+ + NADPH + 3-oxododecanoyl-acp | cytosol | 1.1.1.100 | GJPNBCKF_00184 or GJPNBCKF_00287 or GJPNBCKF_01535 or GJPNBCKF_01369 | -
fatty-acyl-ACP hydrolase | H2O + Decanoyl-ACP -> H+ + ACP + Decanoate | cytosol | 3.1.2.14 | GJPNBCKF_02564 | -
Decanoyl-[acyl-carrier protein]:malonyl-CoA C-acyltransferase(decarboxylating, oxoacyl- and enoyl-reducing and thioester-hydrolysing) | H+ + NADPH + (2E)-Decenoyl-[acp] -> NADP + Decanoyl-ACP | cytosol | 2.3.1.86, 2.3.1.85 | GJPNBCKF_00184 or GJPNBCKF_00287 or GJPNBCKF_01535 or GJPNBCKF_02922 | -
fatty-acyl-ACP hydrolase | H2O + Octanoyl-ACP -> H+ + ACP + octanoate | cytosol | 3.1.2.14 | GJPNBCKF_02564 | -
Octanoyl-[acyl-carrier protein]:malonyl-CoA C-acyltransferase(decarboxylating, oxoacyl- and enoyl-reducing and thioester-hydrolysing) | H+ + NADPH + (2E)-Octenoyl-[acp] -> NADP + Octanoyl-ACP | cytosol | 2.3.1.86, 2.3.1.85 | GJPNBCKF_00184 or GJPNBCKF_00287 or GJPNBCKF_01535 or GJPNBCKF_02922 | -
(3R)-3-Hydroxypalmitoyl-[acyl-carrier-protein] hydro-lyase | HMA <-> H2O + (2E)-Tetradecenoyl-[acp] | cytosol | 4.2.1.59, 4.2.1.58, 4.2.1.60, 4.2.1.61 | GJPNBCKF_00184 or GJPNBCKF_00287 or GJPNBCKF_01535 or GJPNBCKF_00449 or GJPNBCKF_01675 | -
Tetradecanoyl-[acyl-carrier protein]:malonyl-CoA C-acyltransferase(decarboxylating, oxoacyl- and enoyl-reducing) | H+ + NADH + (2E)-Tetradecenoyl-[acp] -> NAD + Myristoyl-ACP | cytosol | 1.3.1.9 | GJPNBCKF_00184 or GJPNBCKF_00287 or GJPNBCKF_01535 or GJPNBCKF_02922 | -
Tetradecanoyl-[acyl-carrier protein]:malonyl-[acyl-carrier-protein] C-acyltransferase (decarboxylating) | H+ + Myristoyl-ACP + Malonyl-acyl-carrierprotein- -> CO2 + 3-oxohexadecanoyl-acp + ACP | cytosol | 2.3.1.41, 2.3.1.179 | GJPNBCKF_00184 or GJPNBCKF_00287 or GJPNBCKF_01535 or GJPNBCKF_01049 or GJPNBCKF_01367 or GJPNBCKF_01371 | -
(3R)-3-Hydroxypalmitoyl-[acyl-carrier-protein]:NADP+ oxidoreductase | NADP + R-3-hydroxypalmitoyl-acyl-carrierprotein- <-> H+ + NADPH + 3-oxohexadecanoyl-acp | cytosol | 1.1.1.100 | GJPNBCKF_00184 or GJPNBCKF_00287 or GJPNBCKF_01535 or GJPNBCKF_01369 | -
fatty-acyl-ACP hydrolase | H2O + Myristoyl-ACP -> H+ + ACP + Myristic acid | cytosol | 3.1.2.14 | GJPNBCKF_02564 | -
Tetradecanoyl-[acyl-carrier protein]:malonyl-CoA C-acyltransferase(decarboxylating, oxoacyl- and enoyl-reducing and thioester-hydrolysing) | H+ + NADPH + (2E)-Tetradecenoyl-[acp] -> NADP + Myristoyl-ACP | cytosol | 2.3.1.86, 2.3.1.85 | GJPNBCKF_00184 or GJPNBCKF_00287 or GJPNBCKF_01535 or GJPNBCKF_02922 | -
(3R)-3-Hydroxybutanoyl-[acyl-carrier protein]:NADP+ oxidoreductase | NADP + (R)-3-Hydroxybutanoyl-[acyl-carrier protein] <-> H+ + NADPH + Acetoacetyl-ACP | cytosol | 1.1.1.100 | GJPNBCKF_00184 or GJPNBCKF_00287 or GJPNBCKF_01535 or GJPNBCKF_01369 | -
Acyl-[acyl-carrier-protein]:malonyl-[acyl-carrier-protein] C-acyltransferase (decarboxylating) | H+ + Malonyl-acyl-carrierprotein- + Acetyl-ACP -> CO2 + Acetoacetyl-ACP + ACP | cytosol | 2.3.1.41, 2.3.1.179 | GJPNBCKF_00184 or GJPNBCKF_00287 or GJPNBCKF_01535 or GJPNBCKF_01049 or GJPNBCKF_01367 or GJPNBCKF_01371 | -
Dodecanoyl-[acyl-carrier protein]: malonyl-CoA C-acyltransferase(decarboxylating, oxoacyl- and enoyl-reducing and thioester-hydrolysing) | H+ + NADPH + (2E)-Dodecenoyl-[acp] -> NADP + Dodecanoyl-ACP | cytosol | 2.3.1.86, 2.3.1.85 | GJPNBCKF_00184 or GJPNBCKF_00287 or GJPNBCKF_01535 or GJPNBCKF_02922 | -
acyl-[acyl-carrier-protein]:NAD+ oxidoreductase | H+ + NADH + trans-2,3-Dehydroacyl-[acyl-carrier protein] -> NAD + Acyl-[acyl-carrier protein] | cytosol | 1.3.1.9 | GJPNBCKF_02922 | -
Acyl-[acyl-carrier protein]:NADP+ oxidoreductase (A-specific) | H+ + NADPH + trans-2,3-Dehydroacyl-[acyl-carrier protein] -> NADP + Acyl-[acyl-carrier protein] | cytosol | 1.3.1.10, 1.3.1.104, 1.3.1.39 | GJPNBCKF_02922 | -
(3R)-3-Hydroxypalmitoyl-[acyl-carrier protein] hydro-lyase | R-3-hydroxypalmitoyl-acyl-carrierprotein- <-> H2O + 2-Hexadecenoyl-[acyl-carrier protein] | cytosol | 4.2.1.59, 4.2.1.58, 4.2.1.60, 4.2.1.61 | GJPNBCKF_00449 or GJPNBCKF_01675 | -
rxn07579 | H+ + NADH + (2E)-Octadecenoyl-[acp] -> NAD + Stearoyl-[acyl-carrier protein] | cytosol | 1.3.1.9 | GJPNBCKF_02922 | -
RXN-9548 | H2O + Stearoyl-[acyl-carrier protein] -> H+ + ACP + ocdca | cytosol | 3.1.2.14 | GJPNBCKF_02564 | -
3-oxoacyl-[acyl-carrier-protein] reductase (n-C12:1) | H+ + NADPH + 3-oxo-cis-dodec-5-enoyl-[acyl-carrier protein] <-> NADP + (R)-3-hydroxy-cis-dodec-5-enoyl-[acyl-carrier protein] | cytosol | 1.1.1.100 | GJPNBCKF_01369 | -
3-hydroxyacyl-[acyl-carrier-protein] dehydratase (n-C12:1) | (R)-3-hydroxy-cis-dodec-5-enoyl-[acyl-carrier protein] -> H2O + trans-3-cis-5-dodecenoyl-[acyl-carrier protein] | cytosol | 4.2.1.59, 4.2.1.58, 4.2.1.60, 4.2.1.61 | GJPNBCKF_00449 or GJPNBCKF_01675 | -
enoyl-[acyl-carrier-protein] reductase (NADH) (n-C12:1) | H+ + NADH + trans-3-cis-5-dodecenoyl-[acyl-carrier protein] <-> NAD + cis-dodec-5-enoyl-[acyl-carrier protein] | cytosol | 1.3.1.9 | GJPNBCKF_02922 | -
enoyl-[acyl-carrier-protein] reductase (NADPH) (n-C12:1) | H+ + NADPH + trans-3-cis-5-dodecenoyl-[acyl-carrier protein] <-> NADP + cis-dodec-5-enoyl-[acyl-carrier protein] | cytosol | 1.3.1.39, 1.3.1.10 | GJPNBCKF_02922 | -
3-oxoacyl-[acyl-carrier-protein] reductase (n-C14:1) | H+ + NADPH + 3-oxo-cis-myristol-7-eoyl-[acyl-carrier protein] <-> NADP + (R)-3-hydroxy-cis-myristol-7-eoyl-[acyl-carrier protein] | cytosol | 1.1.1.100 | GJPNBCKF_01369 | -
3-hydroxyacyl-[acyl-carrier-protein] dehydratase (n-C14:1) | (R)-3-hydroxy-cis-myristol-7-eoyl-[acyl-carrier protein] -> H2O + trans-3-cis-7-myristoleoyl-[acyl-carrier protein] | cytosol | 4.2.1.59, 4.2.1.58, 4.2.1.60, 4.2.1.61 | GJPNBCKF_00449 or GJPNBCKF_01675 | -
enoyl-[acyl-carrier-protein] reductase (NADH) (n-C14:1) | H+ + NADH + trans-3-cis-7-myristoleoyl-[acyl-carrier protein] <-> NAD + Tetradecenoyl-ACP | cytosol | 1.3.1.9 | GJPNBCKF_02922 | -
enoyl-[acyl-carrier-protein] reductase (NADPH) (n-C14:1) | H+ + NADPH + trans-3-cis-7-myristoleoyl-[acyl-carrier protein] <-> NADP + Tetradecenoyl-ACP | cytosol | 1.3.1.39, 1.3.1.10 | GJPNBCKF_02922 | -
3-oxoacyl-[acyl-carrier-protein] reductase (n-C16:1) | H+ + NADPH + 3-oxo-cis-palm-9-eoyl-[acyl-carrier protein] <-> NADP + (R)-3-hydroxy-cis-palm-9-eoyl-[acyl-carrier protein] | cytosol | 1.1.1.100 | GJPNBCKF_01369 | -
3-hydroxyacyl-[acyl-carrier-protein] dehydratase (n-C16:1) | (R)-3-hydroxy-cis-palm-9-eoyl-[acyl-carrier protein] -> H2O + trans-3-cis-9-palmitoleoyl-[acyl-carrier protein] | cytosol | 4.2.1.59, 4.2.1.58, 4.2.1.60, 4.2.1.61 | GJPNBCKF_00449 or GJPNBCKF_01675 | -
enoyl-[acyl-carrier-protein] reductase (NADH) (n-C16:1) | H+ + NADH + trans-3-cis-9-palmitoleoyl-[acyl-carrier protein] <-> NAD + Hexadecenoyl-ACP | cytosol | 1.3.1.9 | GJPNBCKF_02922 | -
enoyl-[acyl-carrier-protein] reductase (NADPH) (n-C16:1) | H+ + NADPH + trans-3-cis-9-palmitoleoyl-[acyl-carrier protein] <-> NADP + Hexadecenoyl-ACP | cytosol | 1.3.1.39, 1.3.1.10 | GJPNBCKF_02922 | -
3-oxoacyl-[acyl-carrier-protein] reductase (n-C18:0) | H+ + NADPH + 3-Oxooctadecanoyl-[acyl-carrier protein] <-> NADP + R-3-Hydroxyoctadecanoyl-acyl-carrierprotein- | cytosol | 1.1.1.100 | GJPNBCKF_01369 | -
3-hydroxyacyl-[acyl-carrier-protein] dehydratase (n-C18:0) | R-3-Hydroxyoctadecanoyl-acyl-carrierprotein- -> H2O + trans-octadec-2-enoyl-[acyl-carrier protein] | cytosol | 4.2.1.59, 4.2.1.58, 4.2.1.60, 4.2.1.61 | GJPNBCKF_00449 or GJPNBCKF_01675 | -
3-oxoacyl-[acyl-carrier-protein] reductase (n-C18:1) | H+ + NADPH + 3-oxo-cis-vacc-11-enoyl-[acyl-carrier protein] <-> NADP + (R)-3-hydroxy-cis-vacc-11-enoyl-[acyl-carrier protein] | cytosol | 1.1.1.100 | GJPNBCKF_01369 | -
3-hydroxyacyl-[acyl-carrier-protein] dehydratase (n-C18:1) | (R)-3-hydroxy-cis-vacc-11-enoyl-[acyl-carrier protein] -> H2O + trans-3-cis-11-vacceoyl-[acyl-carrier protein] | cytosol | 4.2.1.59, 4.2.1.58, 4.2.1.60, 4.2.1.61 | GJPNBCKF_00449 or GJPNBCKF_01675 | -
enoyl-[acyl-carrier-protein] reductase (NADH) (n-C18:1) | H+ + NADH + trans-3-cis-11-vacceoyl-[acyl-carrier protein] <-> NAD + Octadecenoyl-ACP | cytosol | 1.3.1.9 | GJPNBCKF_02922 | -
enoyl-[acyl-carrier-protein] reductase (NADPH) (n-C18:1) | H+ + NADPH + trans-3-cis-11-vacceoyl-[acyl-carrier protein] <-> NADP + Octadecenoyl-ACP | cytosol | 1.3.1.39, 1.3.1.10 | GJPNBCKF_02922 | -
fatty-acyl-ACP hydrolase | H2O + Octadecanoyl-ACP -> H+ + ACP + ocdca | cytosol | 3.1.2.14 | GJPNBCKF_02564 | -

Genes: GJPNBCKF_03051, GJPNBCKF_01611, GJPNBCKF_03645, GJPNBCKF_00184, GJPNBCKF_00287, GJPNBCKF_01535, GJPNBCKF_02922, GJPNBCKF_00449, GJPNBCKF_01675, GJPNBCKF_01369, GJPNBCKF_01049, GJPNBCKF_01367, GJPNBCKF_01371, GJPNBCKF_02564, GJPNBCKF_03938